Transport in Homo sapiens (part 34 of 100)
Subsystem of EC_HMR (SysBioChalmers/EnzymeConstrained_humanModels), a genome-scale metabolic model of Homo sapiens. It holds 22879 reactions.
The model file names no subsystems; reactions are grouped by the subsystem or pathway that their identifiers have in BiGG, VMH, KEGG or MetaCyc, so a group may be only a fragment of its pathway.

- 6.94444e-05 prot_Q96SQ9 [peroxisome] + pmet_HMR_1149 [cytosol] → 6,7-dihydro-5-oxo-LTB4 [cytosol] + NADP+ [cytosol]. (No17), no gene assigned.
- 2.89352e-06 prot_Q9HBI6 [peroxisome] + pmet_HMR_1149 [cytosol] → 6,7-dihydro-5-oxo-LTB4 [cytosol] + NADP+ [cytosol]. (No18), no gene assigned.
- 6.94444e-05 prot_Q86W10 [peroxisome] + pmet_HMR_1149 [cytosol] → 6,7-dihydro-5-oxo-LTB4 [cytosol] + NADP+ [cytosol]. (No19), no gene assigned.
- 6.94444e-05 prot_Q9HCS2 [peroxisome] + pmet_HMR_1149 [cytosol] → 6,7-dihydro-5-oxo-LTB4 [cytosol] + NADP+ [cytosol]. (No20), no gene assigned.
- 6.94444e-05 prot_Q8N118 [peroxisome] + pmet_HMR_1149 [cytosol] → 6,7-dihydro-5-oxo-LTB4 [cytosol] + NADP+ [cytosol]. (No21), no gene assigned.
- 6.94444e-05 prot_P98187 [peroxisome] + pmet_HMR_1149 [cytosol] → 6,7-dihydro-5-oxo-LTB4 [cytosol] + NADP+ [cytosol]. (No22), no gene assigned.
- 2.89352e-06 prot_P20813 [peroxisome] + pmet_HMR_1149 [cytosol] → 6,7-dihydro-5-oxo-LTB4 [cytosol] + NADP+ [cytosol]. (No23), no gene assigned.
- 6.94444e-05 prot_P24903 [peroxisome] + pmet_HMR_1149 [cytosol] → 6,7-dihydro-5-oxo-LTB4 [cytosol] + NADP+ [cytosol]. (No24), no gene assigned.
- 6.94444e-05 prot_Q16696 [peroxisome] + pmet_HMR_1149 [cytosol] → 6,7-dihydro-5-oxo-LTB4 [cytosol] + NADP+ [cytosol]. (No25), no gene assigned.
- 6.94444e-05 prot_P20853 [peroxisome] + pmet_HMR_1149 [cytosol] → 6,7-dihydro-5-oxo-LTB4 [cytosol] + NADP+ [cytosol]. (No26), no gene assigned.
- 2.89352e-06 prot_P11509 [peroxisome] + pmet_HMR_1149 [cytosol] → 6,7-dihydro-5-oxo-LTB4 [cytosol] + NADP+ [cytosol]. (No27), no gene assigned.
- 6.94444e-05 prot_Q9HB55 [peroxisome] + pmet_HMR_1150 [mitochondria] → 6,7-dihydro-5-oxo-LTB4 [mitochondria] + NADP+ [mitochondria]. (No1), no gene assigned.
- 6.94444e-05 prot_P10635 [peroxisome] + pmet_HMR_1150 [mitochondria] → 6,7-dihydro-5-oxo-LTB4 [mitochondria] + NADP+ [mitochondria]. (No2), no gene assigned.
- 6.94444e-05 prot_P20815 [peroxisome] + pmet_HMR_1150 [mitochondria] → 6,7-dihydro-5-oxo-LTB4 [mitochondria] + NADP+ [mitochondria]. (No3), no gene assigned.
- 6.94444e-05 prot_P33260 [peroxisome] + pmet_HMR_1150 [mitochondria] → 6,7-dihydro-5-oxo-LTB4 [mitochondria] + NADP+ [mitochondria]. (No4), no gene assigned.
- 2.89352e-06 prot_P05181 [peroxisome] + pmet_HMR_1150 [mitochondria] → 6,7-dihydro-5-oxo-LTB4 [mitochondria] + NADP+ [mitochondria]. (No5), no gene assigned.
- 6.94444e-05 prot_P51589 [peroxisome] + pmet_HMR_1150 [mitochondria] → 6,7-dihydro-5-oxo-LTB4 [mitochondria] + NADP+ [mitochondria]. (No6), no gene assigned.
- 3.53564e-06 prot_P11511 [peroxisome] + pmet_HMR_1150 [mitochondria] → 6,7-dihydro-5-oxo-LTB4 [mitochondria] + NADP+ [mitochondria]. (No7), no gene assigned.
- 6.94444e-05 prot_Q16678 [peroxisome] + pmet_HMR_1150 [mitochondria] → 6,7-dihydro-5-oxo-LTB4 [mitochondria] + NADP+ [mitochondria]. (No8), no gene assigned.
- 4.77563e-08 prot_P11712 [peroxisome] + pmet_HMR_1150 [mitochondria] → 6,7-dihydro-5-oxo-LTB4 [mitochondria] + NADP+ [mitochondria]. (No9), no gene assigned.
- 6.94444e-05 prot_P10632 [peroxisome] + pmet_HMR_1150 [mitochondria] → 6,7-dihydro-5-oxo-LTB4 [mitochondria] + NADP+ [mitochondria]. (No10), no gene assigned.
- 6.94444e-05 prot_P04798 [peroxisome] + pmet_HMR_1150 [mitochondria] → 6,7-dihydro-5-oxo-LTB4 [mitochondria] + NADP+ [mitochondria]. (No11), no gene assigned.
- 6.94444e-05 prot_P05177 [peroxisome] + pmet_HMR_1150 [mitochondria] → 6,7-dihydro-5-oxo-LTB4 [mitochondria] + NADP+ [mitochondria]. (No12), no gene assigned.
- 6.94444e-05 prot_P13584 [peroxisome] + pmet_HMR_1150 [mitochondria] → 6,7-dihydro-5-oxo-LTB4 [mitochondria] + NADP+ [mitochondria]. (No13), no gene assigned.
- 6.94444e-05 prot_Q7Z449 [peroxisome] + pmet_HMR_1150 [mitochondria] → 6,7-dihydro-5-oxo-LTB4 [mitochondria] + NADP+ [mitochondria]. (No14), no gene assigned.
- 2.89352e-06 prot_P08684 [peroxisome] + pmet_HMR_1150 [mitochondria] → 6,7-dihydro-5-oxo-LTB4 [mitochondria] + NADP+ [mitochondria]. (No15), no gene assigned.
- 6.94444e-05 prot_P24462 [peroxisome] + pmet_HMR_1150 [mitochondria] → 6,7-dihydro-5-oxo-LTB4 [mitochondria] + NADP+ [mitochondria]. (No16), no gene assigned.
- 6.94444e-05 prot_Q96SQ9 [peroxisome] + pmet_HMR_1150 [mitochondria] → 6,7-dihydro-5-oxo-LTB4 [mitochondria] + NADP+ [mitochondria]. (No17), no gene assigned.
- 2.89352e-06 prot_Q9HBI6 [peroxisome] + pmet_HMR_1150 [mitochondria] → 6,7-dihydro-5-oxo-LTB4 [mitochondria] + NADP+ [mitochondria]. (No18), no gene assigned.
- 6.94444e-05 prot_Q86W10 [peroxisome] + pmet_HMR_1150 [mitochondria] → 6,7-dihydro-5-oxo-LTB4 [mitochondria] + NADP+ [mitochondria]. (No19), no gene assigned.
- 6.94444e-05 prot_Q9HCS2 [peroxisome] + pmet_HMR_1150 [mitochondria] → 6,7-dihydro-5-oxo-LTB4 [mitochondria] + NADP+ [mitochondria]. (No20), no gene assigned.
- 6.94444e-05 prot_Q8N118 [peroxisome] + pmet_HMR_1150 [mitochondria] → 6,7-dihydro-5-oxo-LTB4 [mitochondria] + NADP+ [mitochondria]. (No21), no gene assigned.
- 6.94444e-05 prot_P98187 [peroxisome] + pmet_HMR_1150 [mitochondria] → 6,7-dihydro-5-oxo-LTB4 [mitochondria] + NADP+ [mitochondria]. (No22), no gene assigned.
- 2.89352e-06 prot_P20813 [peroxisome] + pmet_HMR_1150 [mitochondria] → 6,7-dihydro-5-oxo-LTB4 [mitochondria] + NADP+ [mitochondria]. (No23), no gene assigned.
- 6.94444e-05 prot_P24903 [peroxisome] + pmet_HMR_1150 [mitochondria] → 6,7-dihydro-5-oxo-LTB4 [mitochondria] + NADP+ [mitochondria]. (No24), no gene assigned.
- 6.94444e-05 prot_Q16696 [peroxisome] + pmet_HMR_1150 [mitochondria] → 6,7-dihydro-5-oxo-LTB4 [mitochondria] + NADP+ [mitochondria]. (No25), no gene assigned.
- 6.94444e-05 prot_P20853 [peroxisome] + pmet_HMR_1150 [mitochondria] → 6,7-dihydro-5-oxo-LTB4 [mitochondria] + NADP+ [mitochondria]. (No26), no gene assigned.
- 2.89352e-06 prot_P11509 [peroxisome] + pmet_HMR_1150 [mitochondria] → 6,7-dihydro-5-oxo-LTB4 [mitochondria] + NADP+ [mitochondria]. (No27), no gene assigned.
- 6.94444e-05 prot_Q9HB55 [peroxisome] + pmet_HMR_1151 [endoplasmic reticulum] → 6,7-dihydro-5-oxo-LTB4 [endoplasmic reticulum] + NADP+ [endoplasmic reticulum]. (No1), no gene assigned.
- 6.94444e-05 prot_P10635 [peroxisome] + pmet_HMR_1151 [endoplasmic reticulum] → 6,7-dihydro-5-oxo-LTB4 [endoplasmic reticulum] + NADP+ [endoplasmic reticulum]. (No2), no gene assigned.
- 6.94444e-05 prot_P20815 [peroxisome] + pmet_HMR_1151 [endoplasmic reticulum] → 6,7-dihydro-5-oxo-LTB4 [endoplasmic reticulum] + NADP+ [endoplasmic reticulum]. (No3), no gene assigned.
- 6.94444e-05 prot_P33260 [peroxisome] + pmet_HMR_1151 [endoplasmic reticulum] → 6,7-dihydro-5-oxo-LTB4 [endoplasmic reticulum] + NADP+ [endoplasmic reticulum]. (No4), no gene assigned.
- 2.89352e-06 prot_P05181 [peroxisome] + pmet_HMR_1151 [endoplasmic reticulum] → 6,7-dihydro-5-oxo-LTB4 [endoplasmic reticulum] + NADP+ [endoplasmic reticulum]. (No5), no gene assigned.
- 6.94444e-05 prot_P51589 [peroxisome] + pmet_HMR_1151 [endoplasmic reticulum] → 6,7-dihydro-5-oxo-LTB4 [endoplasmic reticulum] + NADP+ [endoplasmic reticulum]. (No6), no gene assigned.
- 3.53564e-06 prot_P11511 [peroxisome] + pmet_HMR_1151 [endoplasmic reticulum] → 6,7-dihydro-5-oxo-LTB4 [endoplasmic reticulum] + NADP+ [endoplasmic reticulum]. (No7), no gene assigned.
- 6.94444e-05 prot_Q16678 [peroxisome] + pmet_HMR_1151 [endoplasmic reticulum] → 6,7-dihydro-5-oxo-LTB4 [endoplasmic reticulum] + NADP+ [endoplasmic reticulum]. (No8), no gene assigned.
- 4.77563e-08 prot_P11712 [peroxisome] + pmet_HMR_1151 [endoplasmic reticulum] → 6,7-dihydro-5-oxo-LTB4 [endoplasmic reticulum] + NADP+ [endoplasmic reticulum]. (No9), no gene assigned.
- 6.94444e-05 prot_P10632 [peroxisome] + pmet_HMR_1151 [endoplasmic reticulum] → 6,7-dihydro-5-oxo-LTB4 [endoplasmic reticulum] + NADP+ [endoplasmic reticulum]. (No10), no gene assigned.
- 6.94444e-05 prot_P04798 [peroxisome] + pmet_HMR_1151 [endoplasmic reticulum] → 6,7-dihydro-5-oxo-LTB4 [endoplasmic reticulum] + NADP+ [endoplasmic reticulum]. (No11), no gene assigned.
- 6.94444e-05 prot_P05177 [peroxisome] + pmet_HMR_1151 [endoplasmic reticulum] → 6,7-dihydro-5-oxo-LTB4 [endoplasmic reticulum] + NADP+ [endoplasmic reticulum]. (No12), no gene assigned.
- 6.94444e-05 prot_P13584 [peroxisome] + pmet_HMR_1151 [endoplasmic reticulum] → 6,7-dihydro-5-oxo-LTB4 [endoplasmic reticulum] + NADP+ [endoplasmic reticulum]. (No13), no gene assigned.
- 6.94444e-05 prot_Q7Z449 [peroxisome] + pmet_HMR_1151 [endoplasmic reticulum] → 6,7-dihydro-5-oxo-LTB4 [endoplasmic reticulum] + NADP+ [endoplasmic reticulum]. (No14), no gene assigned.
- 2.89352e-06 prot_P08684 [peroxisome] + pmet_HMR_1151 [endoplasmic reticulum] → 6,7-dihydro-5-oxo-LTB4 [endoplasmic reticulum] + NADP+ [endoplasmic reticulum]. (No15), no gene assigned.
- 6.94444e-05 prot_P24462 [peroxisome] + pmet_HMR_1151 [endoplasmic reticulum] → 6,7-dihydro-5-oxo-LTB4 [endoplasmic reticulum] + NADP+ [endoplasmic reticulum]. (No16), no gene assigned.
- 6.94444e-05 prot_Q96SQ9 [peroxisome] + pmet_HMR_1151 [endoplasmic reticulum] → 6,7-dihydro-5-oxo-LTB4 [endoplasmic reticulum] + NADP+ [endoplasmic reticulum]. (No17), no gene assigned.
- 2.89352e-06 prot_Q9HBI6 [peroxisome] + pmet_HMR_1151 [endoplasmic reticulum] → 6,7-dihydro-5-oxo-LTB4 [endoplasmic reticulum] + NADP+ [endoplasmic reticulum]. (No18), no gene assigned.
- 6.94444e-05 prot_Q86W10 [peroxisome] + pmet_HMR_1151 [endoplasmic reticulum] → 6,7-dihydro-5-oxo-LTB4 [endoplasmic reticulum] + NADP+ [endoplasmic reticulum]. (No19), no gene assigned.
- 6.94444e-05 prot_Q9HCS2 [peroxisome] + pmet_HMR_1151 [endoplasmic reticulum] → 6,7-dihydro-5-oxo-LTB4 [endoplasmic reticulum] + NADP+ [endoplasmic reticulum]. (No20), no gene assigned.
- 6.94444e-05 prot_Q8N118 [peroxisome] + pmet_HMR_1151 [endoplasmic reticulum] → 6,7-dihydro-5-oxo-LTB4 [endoplasmic reticulum] + NADP+ [endoplasmic reticulum]. (No21), no gene assigned.
- 6.94444e-05 prot_P98187 [peroxisome] + pmet_HMR_1151 [endoplasmic reticulum] → 6,7-dihydro-5-oxo-LTB4 [endoplasmic reticulum] + NADP+ [endoplasmic reticulum]. (No22), no gene assigned.
- 2.89352e-06 prot_P20813 [peroxisome] + pmet_HMR_1151 [endoplasmic reticulum] → 6,7-dihydro-5-oxo-LTB4 [endoplasmic reticulum] + NADP+ [endoplasmic reticulum]. (No23), no gene assigned.
- 6.94444e-05 prot_P24903 [peroxisome] + pmet_HMR_1151 [endoplasmic reticulum] → 6,7-dihydro-5-oxo-LTB4 [endoplasmic reticulum] + NADP+ [endoplasmic reticulum]. (No24), no gene assigned.
- 6.94444e-05 prot_Q16696 [peroxisome] + pmet_HMR_1151 [endoplasmic reticulum] → 6,7-dihydro-5-oxo-LTB4 [endoplasmic reticulum] + NADP+ [endoplasmic reticulum]. (No25), no gene assigned.
- 6.94444e-05 prot_P20853 [peroxisome] + pmet_HMR_1151 [endoplasmic reticulum] → 6,7-dihydro-5-oxo-LTB4 [endoplasmic reticulum] + NADP+ [endoplasmic reticulum]. (No26), no gene assigned.
- 2.89352e-06 prot_P11509 [peroxisome] + pmet_HMR_1151 [endoplasmic reticulum] → 6,7-dihydro-5-oxo-LTB4 [endoplasmic reticulum] + NADP+ [endoplasmic reticulum]. (No27), no gene assigned.
- 6.94444e-05 prot_Q9HB55 [peroxisome] + pmet_HMR_1153 [cytosol] → 6,7-dihydro-LTB4 [cytosol] + NADP+ [cytosol]. (No1), no gene assigned.
- 6.94444e-05 prot_P10635 [peroxisome] + pmet_HMR_1153 [cytosol] → 6,7-dihydro-LTB4 [cytosol] + NADP+ [cytosol]. (No2), no gene assigned.
- 6.94444e-05 prot_P20815 [peroxisome] + pmet_HMR_1153 [cytosol] → 6,7-dihydro-LTB4 [cytosol] + NADP+ [cytosol]. (No3), no gene assigned.
- 6.94444e-05 prot_P33260 [peroxisome] + pmet_HMR_1153 [cytosol] → 6,7-dihydro-LTB4 [cytosol] + NADP+ [cytosol]. (No4), no gene assigned.
- 2.89352e-06 prot_P05181 [peroxisome] + pmet_HMR_1153 [cytosol] → 6,7-dihydro-LTB4 [cytosol] + NADP+ [cytosol]. (No5), no gene assigned.
- 6.94444e-05 prot_P51589 [peroxisome] + pmet_HMR_1153 [cytosol] → 6,7-dihydro-LTB4 [cytosol] + NADP+ [cytosol]. (No6), no gene assigned.
- 3.53564e-06 prot_P11511 [peroxisome] + pmet_HMR_1153 [cytosol] → 6,7-dihydro-LTB4 [cytosol] + NADP+ [cytosol]. (No7), no gene assigned.
- 6.94444e-05 prot_Q16678 [peroxisome] + pmet_HMR_1153 [cytosol] → 6,7-dihydro-LTB4 [cytosol] + NADP+ [cytosol]. (No8), no gene assigned.
- 4.77563e-08 prot_P11712 [peroxisome] + pmet_HMR_1153 [cytosol] → 6,7-dihydro-LTB4 [cytosol] + NADP+ [cytosol]. (No9), no gene assigned.
- 6.94444e-05 prot_P10632 [peroxisome] + pmet_HMR_1153 [cytosol] → 6,7-dihydro-LTB4 [cytosol] + NADP+ [cytosol]. (No10), no gene assigned.
- 6.94444e-05 prot_P04798 [peroxisome] + pmet_HMR_1153 [cytosol] → 6,7-dihydro-LTB4 [cytosol] + NADP+ [cytosol]. (No11), no gene assigned.
- 6.94444e-05 prot_P05177 [peroxisome] + pmet_HMR_1153 [cytosol] → 6,7-dihydro-LTB4 [cytosol] + NADP+ [cytosol]. (No12), no gene assigned.
- 6.94444e-05 prot_P13584 [peroxisome] + pmet_HMR_1153 [cytosol] → 6,7-dihydro-LTB4 [cytosol] + NADP+ [cytosol]. (No13), no gene assigned.
- 6.94444e-05 prot_Q7Z449 [peroxisome] + pmet_HMR_1153 [cytosol] → 6,7-dihydro-LTB4 [cytosol] + NADP+ [cytosol]. (No14), no gene assigned.
- 2.89352e-06 prot_P08684 [peroxisome] + pmet_HMR_1153 [cytosol] → 6,7-dihydro-LTB4 [cytosol] + NADP+ [cytosol]. (No15), no gene assigned.
- 6.94444e-05 prot_P24462 [peroxisome] + pmet_HMR_1153 [cytosol] → 6,7-dihydro-LTB4 [cytosol] + NADP+ [cytosol]. (No16), no gene assigned.
- 2.89352e-06 prot_P33261 [peroxisome] + pmet_HMR_1153 [cytosol] → 6,7-dihydro-LTB4 [cytosol] + NADP+ [cytosol]. (No17), no gene assigned.
- 6.94444e-05 prot_Q96SQ9 [peroxisome] + pmet_HMR_1153 [cytosol] → 6,7-dihydro-LTB4 [cytosol] + NADP+ [cytosol]. (No18), no gene assigned.
- 2.89352e-06 prot_Q9HBI6 [peroxisome] + pmet_HMR_1153 [cytosol] → 6,7-dihydro-LTB4 [cytosol] + NADP+ [cytosol]. (No19), no gene assigned.
- 6.94444e-05 prot_Q86W10 [peroxisome] + pmet_HMR_1153 [cytosol] → 6,7-dihydro-LTB4 [cytosol] + NADP+ [cytosol]. (No20), no gene assigned.
- 6.94444e-05 prot_Q9HCS2 [peroxisome] + pmet_HMR_1153 [cytosol] → 6,7-dihydro-LTB4 [cytosol] + NADP+ [cytosol]. (No21), no gene assigned.
- 6.94444e-05 prot_Q8N118 [peroxisome] + pmet_HMR_1153 [cytosol] → 6,7-dihydro-LTB4 [cytosol] + NADP+ [cytosol]. (No22), no gene assigned.
- 6.94444e-05 prot_P98187 [peroxisome] + pmet_HMR_1153 [cytosol] → 6,7-dihydro-LTB4 [cytosol] + NADP+ [cytosol]. (No23), no gene assigned.
- 2.89352e-06 prot_P20813 [peroxisome] + pmet_HMR_1153 [cytosol] → 6,7-dihydro-LTB4 [cytosol] + NADP+ [cytosol]. (No24), no gene assigned.
- 6.94444e-05 prot_P24903 [peroxisome] + pmet_HMR_1153 [cytosol] → 6,7-dihydro-LTB4 [cytosol] + NADP+ [cytosol]. (No25), no gene assigned.
- 6.94444e-05 prot_Q16696 [peroxisome] + pmet_HMR_1153 [cytosol] → 6,7-dihydro-LTB4 [cytosol] + NADP+ [cytosol]. (No26), no gene assigned.
- 6.94444e-05 prot_P20853 [peroxisome] + pmet_HMR_1153 [cytosol] → 6,7-dihydro-LTB4 [cytosol] + NADP+ [cytosol]. (No27), no gene assigned.
- 2.89352e-06 prot_P11509 [peroxisome] + pmet_HMR_1153 [cytosol] → 6,7-dihydro-LTB4 [cytosol] + NADP+ [cytosol]. (No28), no gene assigned.
- 6.94444e-05 prot_Q9HB55 [peroxisome] + pmet_HMR_1154 [mitochondria] → 6,7-dihydro-LTB4 [mitochondria] + NADP+ [mitochondria]. (No1), no gene assigned.
- 6.94444e-05 prot_P10635 [peroxisome] + pmet_HMR_1154 [mitochondria] → 6,7-dihydro-LTB4 [mitochondria] + NADP+ [mitochondria]. (No2), no gene assigned.
- 6.94444e-05 prot_P20815 [peroxisome] + pmet_HMR_1154 [mitochondria] → 6,7-dihydro-LTB4 [mitochondria] + NADP+ [mitochondria]. (No3), no gene assigned.
- 6.94444e-05 prot_P33260 [peroxisome] + pmet_HMR_1154 [mitochondria] → 6,7-dihydro-LTB4 [mitochondria] + NADP+ [mitochondria]. (No4), no gene assigned.
- 2.89352e-06 prot_P05181 [peroxisome] + pmet_HMR_1154 [mitochondria] → 6,7-dihydro-LTB4 [mitochondria] + NADP+ [mitochondria]. (No5), no gene assigned.
- 6.94444e-05 prot_P51589 [peroxisome] + pmet_HMR_1154 [mitochondria] → 6,7-dihydro-LTB4 [mitochondria] + NADP+ [mitochondria]. (No6), no gene assigned.
- 3.53564e-06 prot_P11511 [peroxisome] + pmet_HMR_1154 [mitochondria] → 6,7-dihydro-LTB4 [mitochondria] + NADP+ [mitochondria]. (No7), no gene assigned.
- 6.94444e-05 prot_Q16678 [peroxisome] + pmet_HMR_1154 [mitochondria] → 6,7-dihydro-LTB4 [mitochondria] + NADP+ [mitochondria]. (No8), no gene assigned.
- 4.77563e-08 prot_P11712 [peroxisome] + pmet_HMR_1154 [mitochondria] → 6,7-dihydro-LTB4 [mitochondria] + NADP+ [mitochondria]. (No9), no gene assigned.
- 6.94444e-05 prot_P10632 [peroxisome] + pmet_HMR_1154 [mitochondria] → 6,7-dihydro-LTB4 [mitochondria] + NADP+ [mitochondria]. (No10), no gene assigned.
- 6.94444e-05 prot_P04798 [peroxisome] + pmet_HMR_1154 [mitochondria] → 6,7-dihydro-LTB4 [mitochondria] + NADP+ [mitochondria]. (No11), no gene assigned.
- 6.94444e-05 prot_P05177 [peroxisome] + pmet_HMR_1154 [mitochondria] → 6,7-dihydro-LTB4 [mitochondria] + NADP+ [mitochondria]. (No12), no gene assigned.
- 6.94444e-05 prot_P13584 [peroxisome] + pmet_HMR_1154 [mitochondria] → 6,7-dihydro-LTB4 [mitochondria] + NADP+ [mitochondria]. (No13), no gene assigned.
- 6.94444e-05 prot_Q7Z449 [peroxisome] + pmet_HMR_1154 [mitochondria] → 6,7-dihydro-LTB4 [mitochondria] + NADP+ [mitochondria]. (No14), no gene assigned.
- 2.89352e-06 prot_P08684 [peroxisome] + pmet_HMR_1154 [mitochondria] → 6,7-dihydro-LTB4 [mitochondria] + NADP+ [mitochondria]. (No15), no gene assigned.
- 6.94444e-05 prot_P24462 [peroxisome] + pmet_HMR_1154 [mitochondria] → 6,7-dihydro-LTB4 [mitochondria] + NADP+ [mitochondria]. (No16), no gene assigned.
- 2.89352e-06 prot_P33261 [peroxisome] + pmet_HMR_1154 [mitochondria] → 6,7-dihydro-LTB4 [mitochondria] + NADP+ [mitochondria]. (No17), no gene assigned.
- 6.94444e-05 prot_Q96SQ9 [peroxisome] + pmet_HMR_1154 [mitochondria] → 6,7-dihydro-LTB4 [mitochondria] + NADP+ [mitochondria]. (No18), no gene assigned.
- 2.89352e-06 prot_Q9HBI6 [peroxisome] + pmet_HMR_1154 [mitochondria] → 6,7-dihydro-LTB4 [mitochondria] + NADP+ [mitochondria]. (No19), no gene assigned.
- 6.94444e-05 prot_Q86W10 [peroxisome] + pmet_HMR_1154 [mitochondria] → 6,7-dihydro-LTB4 [mitochondria] + NADP+ [mitochondria]. (No20), no gene assigned.
- 6.94444e-05 prot_Q9HCS2 [peroxisome] + pmet_HMR_1154 [mitochondria] → 6,7-dihydro-LTB4 [mitochondria] + NADP+ [mitochondria]. (No21), no gene assigned.
- 6.94444e-05 prot_Q8N118 [peroxisome] + pmet_HMR_1154 [mitochondria] → 6,7-dihydro-LTB4 [mitochondria] + NADP+ [mitochondria]. (No22), no gene assigned.
- 6.94444e-05 prot_P98187 [peroxisome] + pmet_HMR_1154 [mitochondria] → 6,7-dihydro-LTB4 [mitochondria] + NADP+ [mitochondria]. (No23), no gene assigned.
- 2.89352e-06 prot_P20813 [peroxisome] + pmet_HMR_1154 [mitochondria] → 6,7-dihydro-LTB4 [mitochondria] + NADP+ [mitochondria]. (No24), no gene assigned.
- 6.94444e-05 prot_P24903 [peroxisome] + pmet_HMR_1154 [mitochondria] → 6,7-dihydro-LTB4 [mitochondria] + NADP+ [mitochondria]. (No25), no gene assigned.
- 6.94444e-05 prot_Q16696 [peroxisome] + pmet_HMR_1154 [mitochondria] → 6,7-dihydro-LTB4 [mitochondria] + NADP+ [mitochondria]. (No26), no gene assigned.
- 6.94444e-05 prot_P20853 [peroxisome] + pmet_HMR_1154 [mitochondria] → 6,7-dihydro-LTB4 [mitochondria] + NADP+ [mitochondria]. (No27), no gene assigned.
- 2.89352e-06 prot_P11509 [peroxisome] + pmet_HMR_1154 [mitochondria] → 6,7-dihydro-LTB4 [mitochondria] + NADP+ [mitochondria]. (No28), no gene assigned.
- 6.94444e-05 prot_Q9HB55 [peroxisome] + pmet_HMR_1155 [endoplasmic reticulum] → 6,7-dihydro-LTB4 [endoplasmic reticulum] + NADP+ [endoplasmic reticulum]. (No1), no gene assigned.
- 6.94444e-05 prot_P10635 [peroxisome] + pmet_HMR_1155 [endoplasmic reticulum] → 6,7-dihydro-LTB4 [endoplasmic reticulum] + NADP+ [endoplasmic reticulum]. (No2), no gene assigned.
- 6.94444e-05 prot_P20815 [peroxisome] + pmet_HMR_1155 [endoplasmic reticulum] → 6,7-dihydro-LTB4 [endoplasmic reticulum] + NADP+ [endoplasmic reticulum]. (No3), no gene assigned.
- 6.94444e-05 prot_P33260 [peroxisome] + pmet_HMR_1155 [endoplasmic reticulum] → 6,7-dihydro-LTB4 [endoplasmic reticulum] + NADP+ [endoplasmic reticulum]. (No4), no gene assigned.
- 2.89352e-06 prot_P05181 [peroxisome] + pmet_HMR_1155 [endoplasmic reticulum] → 6,7-dihydro-LTB4 [endoplasmic reticulum] + NADP+ [endoplasmic reticulum]. (No5), no gene assigned.
- 6.94444e-05 prot_P51589 [peroxisome] + pmet_HMR_1155 [endoplasmic reticulum] → 6,7-dihydro-LTB4 [endoplasmic reticulum] + NADP+ [endoplasmic reticulum]. (No6), no gene assigned.
- 3.53564e-06 prot_P11511 [peroxisome] + pmet_HMR_1155 [endoplasmic reticulum] → 6,7-dihydro-LTB4 [endoplasmic reticulum] + NADP+ [endoplasmic reticulum]. (No7), no gene assigned.
- 6.94444e-05 prot_Q16678 [peroxisome] + pmet_HMR_1155 [endoplasmic reticulum] → 6,7-dihydro-LTB4 [endoplasmic reticulum] + NADP+ [endoplasmic reticulum]. (No8), no gene assigned.
- 4.77563e-08 prot_P11712 [peroxisome] + pmet_HMR_1155 [endoplasmic reticulum] → 6,7-dihydro-LTB4 [endoplasmic reticulum] + NADP+ [endoplasmic reticulum]. (No9), no gene assigned.
- 6.94444e-05 prot_P10632 [peroxisome] + pmet_HMR_1155 [endoplasmic reticulum] → 6,7-dihydro-LTB4 [endoplasmic reticulum] + NADP+ [endoplasmic reticulum]. (No10), no gene assigned.
- 6.94444e-05 prot_P04798 [peroxisome] + pmet_HMR_1155 [endoplasmic reticulum] → 6,7-dihydro-LTB4 [endoplasmic reticulum] + NADP+ [endoplasmic reticulum]. (No11), no gene assigned.
- 6.94444e-05 prot_P05177 [peroxisome] + pmet_HMR_1155 [endoplasmic reticulum] → 6,7-dihydro-LTB4 [endoplasmic reticulum] + NADP+ [endoplasmic reticulum]. (No12), no gene assigned.
- 6.94444e-05 prot_P13584 [peroxisome] + pmet_HMR_1155 [endoplasmic reticulum] → 6,7-dihydro-LTB4 [endoplasmic reticulum] + NADP+ [endoplasmic reticulum]. (No13), no gene assigned.
- 6.94444e-05 prot_Q7Z449 [peroxisome] + pmet_HMR_1155 [endoplasmic reticulum] → 6,7-dihydro-LTB4 [endoplasmic reticulum] + NADP+ [endoplasmic reticulum]. (No14), no gene assigned.
- 2.89352e-06 prot_P08684 [peroxisome] + pmet_HMR_1155 [endoplasmic reticulum] → 6,7-dihydro-LTB4 [endoplasmic reticulum] + NADP+ [endoplasmic reticulum]. (No15), no gene assigned.
- 6.94444e-05 prot_P24462 [peroxisome] + pmet_HMR_1155 [endoplasmic reticulum] → 6,7-dihydro-LTB4 [endoplasmic reticulum] + NADP+ [endoplasmic reticulum]. (No16), no gene assigned.
- 2.89352e-06 prot_P33261 [peroxisome] + pmet_HMR_1155 [endoplasmic reticulum] → 6,7-dihydro-LTB4 [endoplasmic reticulum] + NADP+ [endoplasmic reticulum]. (No17), no gene assigned.
- 6.94444e-05 prot_Q96SQ9 [peroxisome] + pmet_HMR_1155 [endoplasmic reticulum] → 6,7-dihydro-LTB4 [endoplasmic reticulum] + NADP+ [endoplasmic reticulum]. (No18), no gene assigned.
- 2.89352e-06 prot_Q9HBI6 [peroxisome] + pmet_HMR_1155 [endoplasmic reticulum] → 6,7-dihydro-LTB4 [endoplasmic reticulum] + NADP+ [endoplasmic reticulum]. (No19), no gene assigned.
- 6.94444e-05 prot_Q86W10 [peroxisome] + pmet_HMR_1155 [endoplasmic reticulum] → 6,7-dihydro-LTB4 [endoplasmic reticulum] + NADP+ [endoplasmic reticulum]. (No20), no gene assigned.
- 6.94444e-05 prot_Q9HCS2 [peroxisome] + pmet_HMR_1155 [endoplasmic reticulum] → 6,7-dihydro-LTB4 [endoplasmic reticulum] + NADP+ [endoplasmic reticulum]. (No21), no gene assigned.
- 6.94444e-05 prot_Q8N118 [peroxisome] + pmet_HMR_1155 [endoplasmic reticulum] → 6,7-dihydro-LTB4 [endoplasmic reticulum] + NADP+ [endoplasmic reticulum]. (No22), no gene assigned.
- 6.94444e-05 prot_P98187 [peroxisome] + pmet_HMR_1155 [endoplasmic reticulum] → 6,7-dihydro-LTB4 [endoplasmic reticulum] + NADP+ [endoplasmic reticulum]. (No23), no gene assigned.
- 2.89352e-06 prot_P20813 [peroxisome] + pmet_HMR_1155 [endoplasmic reticulum] → 6,7-dihydro-LTB4 [endoplasmic reticulum] + NADP+ [endoplasmic reticulum]. (No24), no gene assigned.
- 6.94444e-05 prot_P24903 [peroxisome] + pmet_HMR_1155 [endoplasmic reticulum] → 6,7-dihydro-LTB4 [endoplasmic reticulum] + NADP+ [endoplasmic reticulum]. (No25), no gene assigned.
- 6.94444e-05 prot_Q16696 [peroxisome] + pmet_HMR_1155 [endoplasmic reticulum] → 6,7-dihydro-LTB4 [endoplasmic reticulum] + NADP+ [endoplasmic reticulum]. (No26), no gene assigned.
- 6.94444e-05 prot_P20853 [peroxisome] + pmet_HMR_1155 [endoplasmic reticulum] → 6,7-dihydro-LTB4 [endoplasmic reticulum] + NADP+ [endoplasmic reticulum]. (No27), no gene assigned.
- 2.89352e-06 prot_P11509 [peroxisome] + pmet_HMR_1155 [endoplasmic reticulum] → 6,7-dihydro-LTB4 [endoplasmic reticulum] + NADP+ [endoplasmic reticulum]. (No28), no gene assigned.
- 4.59137e-06 prot_O60488 [peroxisome] + pmet_HMR_1157 [cytosol] → 6,7-dihydro-5-oxo-LTB4 [cytosol] + ATP [cytosol] + CoA [cytosol]. (No1), no gene assigned.
- 4.59137e-06 prot_Q96GR2 [peroxisome] + pmet_HMR_1157 [cytosol] → 6,7-dihydro-5-oxo-LTB4 [cytosol] + ATP [cytosol] + CoA [cytosol]. (No2), no gene assigned.
- 4.59137e-06 prot_O95573 [peroxisome] + pmet_HMR_1157 [cytosol] → 6,7-dihydro-5-oxo-LTB4 [cytosol] + ATP [cytosol] + CoA [cytosol]. (No3), no gene assigned.
- 4.59137e-06 prot_Q5FVE4 [peroxisome] + pmet_HMR_1157 [cytosol] → 6,7-dihydro-5-oxo-LTB4 [cytosol] + ATP [cytosol] + CoA [cytosol]. (No4), no gene assigned.
- 4.59137e-06 prot_O14975 [peroxisome] + pmet_HMR_1157 [cytosol] → 6,7-dihydro-5-oxo-LTB4 [cytosol] + ATP [cytosol] + CoA [cytosol]. (No5), no gene assigned.
- 4.59137e-06 prot_P33121 [peroxisome] + pmet_HMR_1157 [cytosol] → 6,7-dihydro-5-oxo-LTB4 [cytosol] + ATP [cytosol] + CoA [cytosol]. (No6), no gene assigned.
- 4.59137e-06 prot_Q9UKU0 [peroxisome] + pmet_HMR_1157 [cytosol] → 6,7-dihydro-5-oxo-LTB4 [cytosol] + ATP [cytosol] + CoA [cytosol]. (No7), no gene assigned.
- 4.59137e-06 prot_Q9ULC5 [peroxisome] + pmet_HMR_1157 [cytosol] → 6,7-dihydro-5-oxo-LTB4 [cytosol] + ATP [cytosol] + CoA [cytosol]. (No8), no gene assigned.
- 4.59137e-06 prot_O60488 [peroxisome] + pmet_HMR_1158 [mitochondria] → 6,7-dihydro-5-oxo-LTB4 [mitochondria] + ATP [mitochondria] + CoA [mitochondria]. (No1), no gene assigned.
- 4.59137e-06 prot_Q96GR2 [peroxisome] + pmet_HMR_1158 [mitochondria] → 6,7-dihydro-5-oxo-LTB4 [mitochondria] + ATP [mitochondria] + CoA [mitochondria]. (No2), no gene assigned.
- 4.59137e-06 prot_O95573 [peroxisome] + pmet_HMR_1158 [mitochondria] → 6,7-dihydro-5-oxo-LTB4 [mitochondria] + ATP [mitochondria] + CoA [mitochondria]. (No3), no gene assigned.
- 4.59137e-06 prot_Q5FVE4 [peroxisome] + pmet_HMR_1158 [mitochondria] → 6,7-dihydro-5-oxo-LTB4 [mitochondria] + ATP [mitochondria] + CoA [mitochondria]. (No4), no gene assigned.
- 4.59137e-06 prot_O14975 [peroxisome] + pmet_HMR_1158 [mitochondria] → 6,7-dihydro-5-oxo-LTB4 [mitochondria] + ATP [mitochondria] + CoA [mitochondria]. (No5), no gene assigned.
- 4.59137e-06 prot_P33121 [peroxisome] + pmet_HMR_1158 [mitochondria] → 6,7-dihydro-5-oxo-LTB4 [mitochondria] + ATP [mitochondria] + CoA [mitochondria]. (No6), no gene assigned.
- 4.59137e-06 prot_Q9UKU0 [peroxisome] + pmet_HMR_1158 [mitochondria] → 6,7-dihydro-5-oxo-LTB4 [mitochondria] + ATP [mitochondria] + CoA [mitochondria]. (No7), no gene assigned.
- 4.59137e-06 prot_Q9ULC5 [peroxisome] + pmet_HMR_1158 [mitochondria] → 6,7-dihydro-5-oxo-LTB4 [mitochondria] + ATP [mitochondria] + CoA [mitochondria]. (No8), no gene assigned.
- 4.59137e-06 prot_O60488 [peroxisome] + pmet_HMR_1159 [endoplasmic reticulum] → 6,7-dihydro-5-oxo-LTB4 [endoplasmic reticulum] + ATP [endoplasmic reticulum] + CoA [endoplasmic reticulum]. (No1), no gene assigned.
- 4.59137e-06 prot_Q96GR2 [peroxisome] + pmet_HMR_1159 [endoplasmic reticulum] → 6,7-dihydro-5-oxo-LTB4 [endoplasmic reticulum] + ATP [endoplasmic reticulum] + CoA [endoplasmic reticulum]. (No2), no gene assigned.
- 4.59137e-06 prot_O95573 [peroxisome] + pmet_HMR_1159 [endoplasmic reticulum] → 6,7-dihydro-5-oxo-LTB4 [endoplasmic reticulum] + ATP [endoplasmic reticulum] + CoA [endoplasmic reticulum]. (No3), no gene assigned.
- 4.59137e-06 prot_Q5FVE4 [peroxisome] + pmet_HMR_1159 [endoplasmic reticulum] → 6,7-dihydro-5-oxo-LTB4 [endoplasmic reticulum] + ATP [endoplasmic reticulum] + CoA [endoplasmic reticulum]. (No4), no gene assigned.
- 4.59137e-06 prot_O14975 [peroxisome] + pmet_HMR_1159 [endoplasmic reticulum] → 6,7-dihydro-5-oxo-LTB4 [endoplasmic reticulum] + ATP [endoplasmic reticulum] + CoA [endoplasmic reticulum]. (No5), no gene assigned.
- 4.59137e-06 prot_P33121 [peroxisome] + pmet_HMR_1159 [endoplasmic reticulum] → 6,7-dihydro-5-oxo-LTB4 [endoplasmic reticulum] + ATP [endoplasmic reticulum] + CoA [endoplasmic reticulum]. (No6), no gene assigned.
- 4.59137e-06 prot_Q9UKU0 [peroxisome] + pmet_HMR_1159 [endoplasmic reticulum] → 6,7-dihydro-5-oxo-LTB4 [endoplasmic reticulum] + ATP [endoplasmic reticulum] + CoA [endoplasmic reticulum]. (No7), no gene assigned.
- 4.59137e-06 prot_Q9ULC5 [peroxisome] + pmet_HMR_1159 [endoplasmic reticulum] → 6,7-dihydro-5-oxo-LTB4 [endoplasmic reticulum] + ATP [endoplasmic reticulum] + CoA [endoplasmic reticulum]. (No8), no gene assigned.
- 12.5957 prot_O15254 [peroxisome] + pmet_HMR_1161 [mitochondria] → 5-oxo-12(R)-hydroxy-eicosa-(2E,8E,10E,14Z)-tetraenoyl-CoA [mitochondria] + H2O2 [mitochondria]. (No1), no gene assigned.
- 12.5957 prot_Q15067 [peroxisome] + pmet_HMR_1161 [mitochondria] → 5-oxo-12(R)-hydroxy-eicosa-(2E,8E,10E,14Z)-tetraenoyl-CoA [mitochondria] + H2O2 [mitochondria]. (No2), no gene assigned.
- 6.62933e-06 prot_P40939 [peroxisome] + pmet_HMR_1163 [mitochondria] → 3(S),12(R)-dihydroxy-5-oxo-eicosa-(8E,10E,14Z)-trienoyl-CoA [mitochondria]. (No1), no gene assigned.
- 4.90167e-08 prot_P30084 [peroxisome] + pmet_HMR_1163 [mitochondria] → 3(S),12(R)-dihydroxy-5-oxo-eicosa-(8E,10E,14Z)-trienoyl-CoA [mitochondria]. (No2), no gene assigned.
- 1.34745e-05 prot_Q99714 [peroxisome] + pmet_HMR_1165 [mitochondria] → 3,5-dioxo-12(R)-hydroxy-eicosa-(8E,10E,14Z)-trienoyl-CoA [mitochondria] + H+ [mitochondria] + NADH [mitochondria]. (No1), no gene assigned.
- 6.62933e-06 prot_P40939 [peroxisome] + pmet_HMR_1165 [mitochondria] → 3,5-dioxo-12(R)-hydroxy-eicosa-(8E,10E,14Z)-trienoyl-CoA [mitochondria] + H+ [mitochondria] + NADH [mitochondria]. (No2), no gene assigned.
- 1.52877e-07 prot_Q16836 [peroxisome] + pmet_HMR_1165 [mitochondria] → 3,5-dioxo-12(R)-hydroxy-eicosa-(8E,10E,14Z)-trienoyl-CoA [mitochondria] + H+ [mitochondria] + NADH [mitochondria]. (No3), no gene assigned.
- 6.62933e-06 prot_P40939 [peroxisome] + pmet_HMR_1167 [mitochondria] → 3-oxo-10(R)-hydroxy-octadeca-(6E,8E,12Z)-trienoyl-CoA [mitochondria] + acetyl-CoA [mitochondria]. (No1), no gene assigned.
- 1.87688e-05 prot_P55084 [peroxisome] + pmet_HMR_1167 [mitochondria] → 3-oxo-10(R)-hydroxy-octadeca-(6E,8E,12Z)-trienoyl-CoA [mitochondria] + acetyl-CoA [mitochondria]. (No2), no gene assigned.
- 1.87688e-05 prot_P42765 [peroxisome] + pmet_HMR_1167 [mitochondria] → 3-oxo-10(R)-hydroxy-octadeca-(6E,8E,12Z)-trienoyl-CoA [mitochondria] + acetyl-CoA [mitochondria]. (No3), no gene assigned.
- 1.41004e-05 prot_O00154 [peroxisome] + pmet_HMR_1170 [mitochondria] → 3-oxo-10(R)-hydroxy-octadeca-(6E,8E,12Z)-trienoate [mitochondria] + CoA [mitochondria]. (No1), no gene assigned.
- 1.41004e-05 prot_P49753 [peroxisome] + pmet_HMR_1170 [mitochondria] → 3-oxo-10(R)-hydroxy-octadeca-(6E,8E,12Z)-trienoate [mitochondria] + CoA [mitochondria]. (No2), no gene assigned.
- 1.41004e-05 prot_Q14032 [peroxisome] + pmet_HMR_1170 [mitochondria] → 3-oxo-10(R)-hydroxy-octadeca-(6E,8E,12Z)-trienoate [mitochondria] + CoA [mitochondria]. (No3), no gene assigned.
- 1.41004e-05 prot_Q8N9L9 [peroxisome] + pmet_HMR_1170 [mitochondria] → 3-oxo-10(R)-hydroxy-octadeca-(6E,8E,12Z)-trienoate [mitochondria] + CoA [mitochondria]. (No4), no gene assigned.
- 1.41004e-05 prot_Q86TX2 [peroxisome] + pmet_HMR_1170 [mitochondria] → 3-oxo-10(R)-hydroxy-octadeca-(6E,8E,12Z)-trienoate [mitochondria] + CoA [mitochondria]. (No5), no gene assigned.
- 1.59642e-07 prot_Q3I5F7 [peroxisome] + pmet_HMR_1170 [mitochondria] → 3-oxo-10(R)-hydroxy-octadeca-(6E,8E,12Z)-trienoate [mitochondria] + CoA [mitochondria]. (No6), no gene assigned.
- 1.12918e-06 prot_Q9BTZ2 [peroxisome] + pmet_HMR_1190 [cytosol] → 6-trans-12-epi-LTB4 [cytosol] + NADP+ [cytosol]. (No1), no gene assigned.
- 0.0059274 prot_P16152 [peroxisome] + pmet_HMR_1190 [cytosol] → 6-trans-12-epi-LTB4 [cytosol] + NADP+ [cytosol]. (No2), no gene assigned.
- 1.12918e-06 prot_O75828 [peroxisome] + pmet_HMR_1190 [cytosol] → 6-trans-12-epi-LTB4 [cytosol] + NADP+ [cytosol]. (No3), no gene assigned.
- 1.12918e-06 prot_Q9BTZ2 [peroxisome] + pmet_HMR_1191 [mitochondria] → 6-trans-12-epi-LTB4 [mitochondria] + NADP+ [mitochondria]. (No1), no gene assigned.
- 0.0059274 prot_P16152 [peroxisome] + pmet_HMR_1191 [mitochondria] → 6-trans-12-epi-LTB4 [mitochondria] + NADP+ [mitochondria]. (No2), no gene assigned.
- 1.12918e-06 prot_O75828 [peroxisome] + pmet_HMR_1191 [mitochondria] → 6-trans-12-epi-LTB4 [mitochondria] + NADP+ [mitochondria]. (No3), no gene assigned.
- 6.94444e-05 prot_Q9HB55 [peroxisome] + pmet_HMR_1193 [cytosol] → 6,7-dihydro-5-oxo-12-epi-LTB4 [cytosol] + NADP+ [cytosol]. (No1), no gene assigned.
- 6.94444e-05 prot_P10635 [peroxisome] + pmet_HMR_1193 [cytosol] → 6,7-dihydro-5-oxo-12-epi-LTB4 [cytosol] + NADP+ [cytosol]. (No2), no gene assigned.
- 6.94444e-05 prot_P20815 [peroxisome] + pmet_HMR_1193 [cytosol] → 6,7-dihydro-5-oxo-12-epi-LTB4 [cytosol] + NADP+ [cytosol]. (No3), no gene assigned.
- 6.94444e-05 prot_P33260 [peroxisome] + pmet_HMR_1193 [cytosol] → 6,7-dihydro-5-oxo-12-epi-LTB4 [cytosol] + NADP+ [cytosol]. (No4), no gene assigned.
- 2.89352e-06 prot_P05181 [peroxisome] + pmet_HMR_1193 [cytosol] → 6,7-dihydro-5-oxo-12-epi-LTB4 [cytosol] + NADP+ [cytosol]. (No5), no gene assigned.
- 6.94444e-05 prot_P51589 [peroxisome] + pmet_HMR_1193 [cytosol] → 6,7-dihydro-5-oxo-12-epi-LTB4 [cytosol] + NADP+ [cytosol]. (No6), no gene assigned.
- 3.53564e-06 prot_P11511 [peroxisome] + pmet_HMR_1193 [cytosol] → 6,7-dihydro-5-oxo-12-epi-LTB4 [cytosol] + NADP+ [cytosol]. (No7), no gene assigned.
- 6.94444e-05 prot_Q16678 [peroxisome] + pmet_HMR_1193 [cytosol] → 6,7-dihydro-5-oxo-12-epi-LTB4 [cytosol] + NADP+ [cytosol]. (No8), no gene assigned.
- 4.77563e-08 prot_P11712 [peroxisome] + pmet_HMR_1193 [cytosol] → 6,7-dihydro-5-oxo-12-epi-LTB4 [cytosol] + NADP+ [cytosol]. (No9), no gene assigned.
- 6.94444e-05 prot_P10632 [peroxisome] + pmet_HMR_1193 [cytosol] → 6,7-dihydro-5-oxo-12-epi-LTB4 [cytosol] + NADP+ [cytosol]. (No10), no gene assigned.
- 6.94444e-05 prot_P04798 [peroxisome] + pmet_HMR_1193 [cytosol] → 6,7-dihydro-5-oxo-12-epi-LTB4 [cytosol] + NADP+ [cytosol]. (No11), no gene assigned.
- 6.94444e-05 prot_P05177 [peroxisome] + pmet_HMR_1193 [cytosol] → 6,7-dihydro-5-oxo-12-epi-LTB4 [cytosol] + NADP+ [cytosol]. (No12), no gene assigned.
- 6.94444e-05 prot_P13584 [peroxisome] + pmet_HMR_1193 [cytosol] → 6,7-dihydro-5-oxo-12-epi-LTB4 [cytosol] + NADP+ [cytosol]. (No13), no gene assigned.
- 6.94444e-05 prot_Q7Z449 [peroxisome] + pmet_HMR_1193 [cytosol] → 6,7-dihydro-5-oxo-12-epi-LTB4 [cytosol] + NADP+ [cytosol]. (No14), no gene assigned.
- 2.89352e-06 prot_P08684 [peroxisome] + pmet_HMR_1193 [cytosol] → 6,7-dihydro-5-oxo-12-epi-LTB4 [cytosol] + NADP+ [cytosol]. (No15), no gene assigned.
- 6.94444e-05 prot_P24462 [peroxisome] + pmet_HMR_1193 [cytosol] → 6,7-dihydro-5-oxo-12-epi-LTB4 [cytosol] + NADP+ [cytosol]. (No16), no gene assigned.
- 2.89352e-06 prot_P33261 [peroxisome] + pmet_HMR_1193 [cytosol] → 6,7-dihydro-5-oxo-12-epi-LTB4 [cytosol] + NADP+ [cytosol]. (No17), no gene assigned.
- 6.94444e-05 prot_Q96SQ9 [peroxisome] + pmet_HMR_1193 [cytosol] → 6,7-dihydro-5-oxo-12-epi-LTB4 [cytosol] + NADP+ [cytosol]. (No18), no gene assigned.
- 2.89352e-06 prot_Q9HBI6 [peroxisome] + pmet_HMR_1193 [cytosol] → 6,7-dihydro-5-oxo-12-epi-LTB4 [cytosol] + NADP+ [cytosol]. (No19), no gene assigned.
- 6.94444e-05 prot_Q86W10 [peroxisome] + pmet_HMR_1193 [cytosol] → 6,7-dihydro-5-oxo-12-epi-LTB4 [cytosol] + NADP+ [cytosol]. (No20), no gene assigned.
- 6.94444e-05 prot_Q9HCS2 [peroxisome] + pmet_HMR_1193 [cytosol] → 6,7-dihydro-5-oxo-12-epi-LTB4 [cytosol] + NADP+ [cytosol]. (No21), no gene assigned.
- 6.94444e-05 prot_Q8N118 [peroxisome] + pmet_HMR_1193 [cytosol] → 6,7-dihydro-5-oxo-12-epi-LTB4 [cytosol] + NADP+ [cytosol]. (No22), no gene assigned.
- 6.94444e-05 prot_P98187 [peroxisome] + pmet_HMR_1193 [cytosol] → 6,7-dihydro-5-oxo-12-epi-LTB4 [cytosol] + NADP+ [cytosol]. (No23), no gene assigned.
- 2.89352e-06 prot_P20813 [peroxisome] + pmet_HMR_1193 [cytosol] → 6,7-dihydro-5-oxo-12-epi-LTB4 [cytosol] + NADP+ [cytosol]. (No24), no gene assigned.
- 6.94444e-05 prot_P24903 [peroxisome] + pmet_HMR_1193 [cytosol] → 6,7-dihydro-5-oxo-12-epi-LTB4 [cytosol] + NADP+ [cytosol]. (No25), no gene assigned.
- 6.94444e-05 prot_Q16696 [peroxisome] + pmet_HMR_1193 [cytosol] → 6,7-dihydro-5-oxo-12-epi-LTB4 [cytosol] + NADP+ [cytosol]. (No26), no gene assigned.
- 6.94444e-05 prot_P20853 [peroxisome] + pmet_HMR_1193 [cytosol] → 6,7-dihydro-5-oxo-12-epi-LTB4 [cytosol] + NADP+ [cytosol]. (No27), no gene assigned.
- 2.89352e-06 prot_P11509 [peroxisome] + pmet_HMR_1193 [cytosol] → 6,7-dihydro-5-oxo-12-epi-LTB4 [cytosol] + NADP+ [cytosol]. (No28), no gene assigned.
- 6.94444e-05 prot_Q9HB55 [peroxisome] + pmet_HMR_1194 [mitochondria] → 6,7-dihydro-5-oxo-12-epi-LTB4 [mitochondria] + NADP+ [mitochondria]. (No1), no gene assigned.
- 6.94444e-05 prot_P10635 [peroxisome] + pmet_HMR_1194 [mitochondria] → 6,7-dihydro-5-oxo-12-epi-LTB4 [mitochondria] + NADP+ [mitochondria]. (No2), no gene assigned.
- 6.94444e-05 prot_P20815 [peroxisome] + pmet_HMR_1194 [mitochondria] → 6,7-dihydro-5-oxo-12-epi-LTB4 [mitochondria] + NADP+ [mitochondria]. (No3), no gene assigned.
- 6.94444e-05 prot_P33260 [peroxisome] + pmet_HMR_1194 [mitochondria] → 6,7-dihydro-5-oxo-12-epi-LTB4 [mitochondria] + NADP+ [mitochondria]. (No4), no gene assigned.
- 2.89352e-06 prot_P05181 [peroxisome] + pmet_HMR_1194 [mitochondria] → 6,7-dihydro-5-oxo-12-epi-LTB4 [mitochondria] + NADP+ [mitochondria]. (No5), no gene assigned.
- 6.94444e-05 prot_P51589 [peroxisome] + pmet_HMR_1194 [mitochondria] → 6,7-dihydro-5-oxo-12-epi-LTB4 [mitochondria] + NADP+ [mitochondria]. (No6), no gene assigned.
- 3.53564e-06 prot_P11511 [peroxisome] + pmet_HMR_1194 [mitochondria] → 6,7-dihydro-5-oxo-12-epi-LTB4 [mitochondria] + NADP+ [mitochondria]. (No7), no gene assigned.